Pathway: Pyruvate metabolism - Arcobacter sp. 15-2
KEGG pathway arco00620
Organism: Arcobacter sp. 15-2 (Prokaryotes > Bacteria > Campylobacterota > Arcobacter)
The steps and any description are KEGG's general ones. This genome's genes are matched to them by orthology.
Only part of this genome's gene assignments is listed here.
Class: Metabolism > Carbohydrate metabolism

## Reactions
  Enzyme N6-(dihydrolipoyl)lysine <=> Enzyme N6-(lipoyl)lysine. Enzyme N6-(dihydrolipoyl)lysine + NAD+ <=> Enzyme N6-(lipoyl)lysine + NADH + H+ (R07618, EC 1.8.1.4). Catalysed by dihydrolipoyl dehydrogenase: lpdA (ALC152_08520).
  Phosphoenolpyruvate => Pyruvate. ATP + Pyruvate <=> ADP + Phosphoenolpyruvate (R00200, EC 2.7.1.40). Catalysed by pyruvate kinase: pyk (ALC152_02350).
  Phosphoenolpyruvate => Pyruvate. Nucleoside triphosphate + Pyruvate <=> NDP + Phosphoenolpyruvate (R02320, EC 2.7.1.40). Catalysed by pyruvate kinase: pyk.
  (S)-Malate <=> Fumarate. (S)-Malate <=> Fumarate + H2O (R01082, EC 4.2.1.2). Catalysed by fumarate hydratase, class II: fumC (ALC152_20630).
